One subsystem of Collinsella_aerofaciens (ChildrenGutMicrobialGEMs), a genome-scale metabolic model of Collinsella aerofaciens: 3 reactions.

reaction | equation | compartment | EC | gene rule | PMID
Maltose-6'-phosphate 6-phosphoglucohydrolase | H2O + maltose-6-phosphate -> D-glucose-6-phosphate + D-Glucose | cyrosol | 3.2.1.122 | - | -
ATP:alpha-D-glucose-1-phosphate adenyltransferase | ATP + Glucose-1-phosphate <-> PPi + ADPglucose | cyrosol | 2.7.7.27 | - | -
alpha-D-Glucoside glucohydrolase | H2O + Maltose -> 2 D-Glucose | cyrosol | 3.2.1.20 | - | -

Subsystem: Starch and sucrose metabolism